# De Novo Triacylglycerol Biosynthesis TG(18:1(9Z)/14:0/20:1(11Z)) (SMP0154978)

Organism: Bos taurus
Category: Metabolite Pathway / Metabolic
Propagated by homology from SMP0022137

## Description
A triglyceride (TG, triacylglycerol, TAG, or triacylglyceride) is an ester derived from glycerol and three fatty acids. Triglycerides are the main constituents of body fat in humans and other animals, as well as vegetable fat. They are also present in the blood to enable the bidirectional transference of adipose fat and blood glucose from the liver, and are a major component of human skin oils. (Wikipedia) De novo biosynthesis of triglycerides is also known as the phosphatidic acid pathway, and it is mainly associated with the liver and adipose tissue. All membrane-localized enzymes are coloured dark green in the image. First, dihydroxyacetone phosphate (or glycerone phosphate) from glycolysis is used by the cytosolic enzyme glycerol-3-phosphate dehydrogenase [NAD(+)] to synthesize sn-glycerol 3-phosphate. Second, the mitochondrial outer membrane enzyme glycerol-3-phosphate acyltransferase esterifies an acyl-group to the sn-1 position of sn-glycerol 3-phosphate to form 1-acyl-sn-glycerol 3-phosphate (lysophosphatidic acid or LPA). The next three steps are localized to the endoplasmic reticulum membrane. The enzyme 1-acyl-sn-glycerol-3-phosphate acyltransferase converts LPA into phosphatidic acid (1,2-diacyl-sn-glycerol 3-phosphate) by esterifying an acyl-group to the sn-2 position of the glycerol backbone. Next, magnesium-dependent phosphatidate phosphatase catalyzes the conversion of phosphatidic acid into diacylglycerol. Last, the enzyme diacylglycerol O-acyltransferase synthesizes triacylglycerol from diacylglycerol and a fatty acyl-CoA.

## Reactions among these elements
1. Dihydroxyacetone phosphate + NADH => Glycerol 3-phosphate + NAD; catalyst: Glycerol-3-phosphate dehydrogenase [NAD(+)], cytoplasmic (GPD1)
2. Oleoyl-CoA + Glycerol 3-phosphate => Coenzyme A + LysoPA(18:1(9Z)/0:0); catalyst: Glycerol-3-phosphate acyltransferase (GNPAT), glycerol-3-phosphate acyltransferase
3. LysoPA(18:1(9Z)/0:0) + Tetradecanoyl-CoA  => Coenzyme A + PA(18:1(9Z)/14:0); catalyst: 1-Acyl-sn-glycerol-3-phosphate acyltransferase
4. PA(18:1(9Z)/14:0) + Water => DG(18:1(9Z)/14:0/0:0) + Phosphate; catalyst: Phosphatidate phosphatase
5. DG(18:1(9Z)/14:0/0:0) + Gondoyl-CoA => TG(18:1(9Z)/14:0/20:1(11Z)) + Coenzyme A; catalyst: Diacylglycerol O-acyltransferase

## Proteins
Glycerol-3-phosphate dehydrogenase [NAD(+)], cytoplasmic (GPD1, Q5EA88)

## Metabolites
Coenzyme A; DG(18:1(9Z)/14:0/0:0); Dihydroxyacetone phosphate; Glycerol 3-phosphate; Gondoyl-CoA; Hydrogen Ion; LysoPA(18:1(9Z)/0:0); NAD; NADH; Oleoyl-CoA; PA(18:1(9Z)/14:0); Phosphate; Tetradecanoyl-CoA ; TG(18:1(9Z)/14:0/20:1(11Z)); Water

## References
PMID 16305752, PMID 16276094, PMID 11860120, PMID 19393038, PMID 11827942, PMID 12077321